Cysteine and methionine metabolism in Paenibacillus mucilaginosus K02
Subsystem of Path2Models BMID000000142452, a genome-scale metabolic model of Paenibacillus mucilaginosus K02. It holds 35 reactions and 40 genes.
The model assigns no subsystems; reactions are grouped by the KEGG pathway of their KEGG reaction, so a group may be only a fragment of its pathway. Arrows are two-way because the pipeline did not curate directions.

reaction | equation | compartment | EC | gene rule | PMID
ATP:L-aspartate 4-phosphotransferase | ATP + L-aspartate(1-) ⇌ 4-phosphonato-L-aspartic acid(2-) + ADP | intracellular | 2.7.2.4 | B2K_14725 or B2K_26405 | -
L-Aspartate-4-semialdehyde:NADP+ oxidoreductase (phosphorylating) | H(+) + 4-phosphonato-L-aspartic acid(2-) + NADPH ⇌ L-aspartate 4-semialdehyde + NADP(+) + phosphate | intracellular | 1.2.1.11 | B2K_26410 or B2K_29355 | -
L-Homoserine:NAD+ oxidoreductase | H(+) + NADH(2-) + L-aspartate 4-semialdehyde ⇌ L-homoserine zwitterion + NAD(+) | intracellular | 1.1.1.3 | B2K_30685 | -
L-homoserine:NADP+ oxidoreductase | H(+) + L-aspartate 4-semialdehyde + NADPH ⇌ L-homoserine zwitterion + NADP(+) | intracellular | 1.1.1.3 | B2K_30685 | -
Succinyl-CoA:L-homoserine O-succinyltransferase | CoA + O-succinyl-L-homoserinate(1-) ⇌ L-homoserine zwitterion + succinyl-CoA(5-) | intracellular | 2.3.1.46 | B2K_32300 | -
3-Mercaptolactate:NAD+ oxidoreductase | H(+) + NADH(2-) + 3-mercaptopyruvate ⇌ NAD(+) + 3-Mercaptolactate | intracellular | 1.1.1.27 | B2K_05475 or B2K_24090 | -
5-Methylthio-5-deoxy-D-ribose-1-phosphate ketol-isomerase | S-methyl-5-thio-alpha-D-ribose 1-phosphate(2-) ⇌ S-methyl-5-thio-D-ribulose 1-phosphate(2-) | intracellular | 5.3.1.23 | B2K_07285 | -
S-methyl-5-thio-D-ribulose-1-phosphate hydro-lyase | H2O + 5-(methylsulfanyl)-2,3-dioxopentyl phosphate(2-) ⇌ S-methyl-5-thio-D-ribulose 1-phosphate(2-) | intracellular | 4.2.1.109 | B2K_27880 | -
ATP:S5-methyl-5-thio-D-ribose 1-phosphotransferase | H(+) + S-methyl-5-thio-alpha-D-ribose 1-phosphate(2-) + ADP ⇌ ATP + 5-S-methyl-5-thio-alpha-D-ribofuranose | intracellular | 2.7.1.100 | B2K_07290 | -
Methylthioadenosine methylthioribohydrolase | adenine + 5-S-methyl-5-thio-alpha-D-ribofuranose ⇌ 5'-S-methyl-5'-thioadenosine + H2O | intracellular | 3.2.2.16, 3.2.2.9 | B2K_20225 or B2K_27360 | -
S-adenosylmethioninamine:putrescine 3-aminopropyltransferase | H(+) + spermidine(3+) + 5'-S-methyl-5'-thioadenosine ⇌ putrescine + S-adenosylmethioninaminium | intracellular | 2.5.1.16 | B2K_36270 | -
S-adenosyl-L-methionine carboxy-lyase [(5-deoxy-5-adenosyl)(3-aminopropyl)methylsulfonium-forming] | H(+) + S-adenosyl-L-methionine ⇌ CO(2) + S-adenosylmethioninaminium | intracellular | 4.1.1.50 | B2K_24580 or B2K_30900 | -
S-adenosylmethioninamine:spermidine 3-aminopropyltransferase | H(+) + 5'-S-methyl-5'-thioadenosine + spermine(4+) ⇌ spermidine(3+) + S-adenosylmethioninaminium | intracellular | 2.5.1.16, 2.5.1.22 | B2K_36270 | -
L-cystathionine L-homocysteine-lyase (deaminating; pyruvate-forming) | H2O + L-cystathionine dizwitterion ⇌ homocysteine zwitterion + NH4(+) + pyruvate | intracellular | 4.4.1.8 | B2K_29570 | -
5-Methyltetrahydrofolate:L-homocysteine S-methyltransferase | L-methionine zwitterion + (6S)-5,6,7,8-tetrahydrofolate ⇌ homocysteine zwitterion + 5-methyltetrahydrofolate(2-) | intracellular | 2.1.1.13, 2.1.1.14 | B2K_15990 or B2K_19545 or B2K_22020 or B2K_27170 | -
5-Methyltetrahydropteroyltri-L-glutamate:L-homocysteine S-methyltransferase | homocysteine zwitterion + 5-methyltetrahydropteroyltri-L-glutamate(4-) ⇌ tetrahydropteroyltri-L-glutamate(4-) + L-methionine zwitterion | intracellular | 2.1.1.14 | B2K_19545 or B2K_22020 or B2K_15990 or B2K_27170 | -
R07396 | 4-methylthio-2-oxobutanoate + L-glutamate ⇌ 2-oxoglutarate + L-methionine zwitterion | intracellular | 2.6.1.2, 2.6.1.42, 2.6.1.5, 2.6.1.57, 2.6.1.6, 2.6.1.73 | B2K_27845 | -
ATP:L-methionine S-adenosyltransferase | H2O + ATP + L-methionine zwitterion ⇌ diphosphate(3-) + S-adenosyl-L-methionine + phosphate | intracellular | 2.5.1.6 | B2K_00435 | -
S-Adenosyl-L-methionine:L-homocysteine S-methyltransferase | H(+) + S-adenosyl-L-homocysteine + L-methionine zwitterion ⇌ homocysteine zwitterion + S-adenosyl-L-methionine | intracellular | 2.1.1.-, 2.1.1.10 | B2K_27170 or B2K_15990 or B2K_19545 or B2K_22020 | -
S-Adenosyl-L-homocysteine hydrolase | S-adenosyl-L-homocysteine + H2O ⇌ homocysteine zwitterion + adenosine | intracellular | 3.3.1.1 | B2K_28115 | -
O-acetyl-L-homoserine:hydrogen sulfide S-(3-amino-3-carboxypropyl)transferase | O-acetyl-L-homoserine zwitterion + hydrogen sulfide ⇌ homocysteine zwitterion + acetate | intracellular | 2.5.1.49, 4.2.99.10, 4.2.99.8 | B2K_13970 | -
O3-acetyl-L-serine:hydrogen-sulfide 2-amino-2-carboxyethyltransferase | acetate + L-cysteine zwitterion ⇌ O-acetyl-L-serine zwitterion + hydrogen sulfide | intracellular | 2.5.1.47, 2.5.1.49, 2.5.1.65, 4.2.99.8 | B2K_19450 or B2K_23130 or B2K_25660 or B2K_32460 or B2K_35885 | -
acetyl-CoA:L-serine O-acetyltransferase | CoA + O-acetyl-L-serine zwitterion ⇌ acetyl-CoA(4-) + L-serine | intracellular | 2.3.1.30 | B2K_20405 or B2K_23110 or B2K_35775 | -
L-Serine hydro-lyase | 2-aminoacrylic acid + H2O ⇌ L-serine | intracellular | 4.3.1.17 | B2K_23025 or B2K_23030 | -
L-Cysteine hydrogen-sulfide-lyase (deaminating; pyruvate-forming) | H2O + L-cysteine zwitterion ⇌ H(+) + NH4(+) + pyruvate + hydrogen sulfide | intracellular | 4.1.99.1, 4.4.1.1, 4.4.1.8 | B2K_29570 | -
L-Cystine L-Cysteine-lyase (deaminating) | H2O + L-cystine zwitterion ⇌ NH4(+) + pyruvate + 3-disulfanyl-L-alanine zwitterion | intracellular | 4.4.1.1, 4.4.1.8 | B2K_29570 | -
L-Methionine:oxygen oxidoreductase (deaminating) | H2O + dioxygen + L-methionine zwitterion ⇌ NH4(+) + hydrogen peroxide + 4-methylthio-2-oxobutanoate | intracellular | 1.4.3.2 | B2K_27845 | -
1,2-dihydroxy-5-(methylthio)pent-1-en-3-one:oxygen oxidoreductase (formate-forming) | H(+) + 4-methylthio-2-oxobutanoate + formate ⇌ dioxygen + 1,2-dihydroxy-3-keto-5-methylthiopentene | intracellular | 1.13.11.54 | B2K_15985 | -
2-hydroxy-5-(methylthio)-3-oxopent-1-enyl phosphate phosphohydrolase | H2O + 5-(methylsulfanyl)-2,3-dioxopentyl phosphate(2-) ⇌ H(+) + 1,2-dihydroxy-3-keto-5-methylthiopentene + phosphate | intracellular | 3.1.3.77, 3.1.3.87 | B2K_27875 | -
1,2-dihydroxy-5-(methylthio)pent-1-en-3-one:oxygen oxidoreductase (formate- and CO-forming) | H(+) + dioxygen + 1,2-dihydroxy-3-keto-5-methylthiopentene ⇌ H(+) + 3-(methylthio)propionate + carbon monoxide(1+) + formate | intracellular | 1.13.11.53 | B2K_15985 | -
3-Mercaptopyruvate:cyanide sulfurtransferase | pyruvate + trioxidosulfanidosulfate(1-) ⇌ 3-mercaptopyruvate + HSO(3)(-) | intracellular | 2.8.1.2 | B2K_22645 or B2K_36330 | -
O-acetyl-L-homoserine acetate-lyase (L-homocysteine forming) | H(+) + thioredoxin + trioxidosulfanidosulfate(1-) + O-acetyl-L-homoserine zwitterion ⇌ homocysteine zwitterion + thioredoxin disulfide + acetate + HSO(3)(-) | intracellular | 2.5.1.49 | B2K_13970 | -
Trimethylaminoacetate:L-homosysteine S-methyltransferase | homocysteine zwitterion + betaine ⇌ N,N-dimethylglycine zwitterion + L-methionine zwitterion | intracellular | 2.1.1.5 | B2K_15990 or B2K_19545 or B2K_22020 or B2K_27170 | -
S-Adenosyl-L-homocysteine homocysteinylribohydrolase | adenine + S-(5-deoxy-D-ribos-5-yl)-L-homocysteine zwitterion ⇌ S-adenosyl-L-homocysteine + H2O | intracellular | 3.2.2.9 | B2K_20225 or B2K_27360 | -
2,3-diketo-5-methylthiopentyl-1-phosphate keto---enol-isomerase | 5-(methylsulfanyl)-2,3-dioxopentyl phosphate(2-) ⇌ 5-(methylsulfanyl)-2,3-dioxopentyl phosphate(2-) | intracellular | 3.1.3.77, 5.3.2.-, 5.3.2.5 | B2K_27870 | -